Cardiolipin Biosynthesis CL(14:0/20:0/23:0/25:0) (SMP0276012)

Organism: Mus musculus
Category: Metabolite Pathway / Metabolic

Description:
Cardiolipin (CL) is an important component of the inner mitochondrial membrane where it constitutes about 20% of the total lipid composition. It is essential for the optimal function of numerous enzymes that are involved in mitochondrial energy metabolism (Wikipedia). Cardiolipin biosynthesis occurs mainly in the mitochondria, but there also exists an alternative synthesis route for CDP-diacylglycerol that takes place in the endoplasmic reticulum. This second route may supplement this pathway. All membrane-localized enzymes are coloured dark green in the image. First, dihydroxyacetone phosphate (or glycerone phosphate) from glycolysis is used by the cytosolic enzyme glycerol-3-phosphate dehydrogenase [NAD(+)] to synthesize sn-glycerol 3-phosphate. Second, the mitochondrial outer membrane enzyme glycerol-3-phosphate acyltransferase esterifies an acyl-group to the sn-1 position of sn-glycerol 3-phosphate to form 1-acyl-sn-glycerol 3-phosphate (lysophosphatidic acid or LPA). Third, the enzyme 1-acyl-sn-glycerol-3-phosphate acyltransferase converts LPA into phosphatidic acid (PA or 1,2-diacyl-sn-glycerol 3-phosphate) by esterifying an acyl-group to the sn-2 position of the glycerol backbone. PA is then transferred to the inner mitochondrial membrane to continue cardiolipin synthesis. Fourth, magnesium-dependent phosphatidate cytidylyltransferase catalyzes the conversion of PA into CDP-diacylglycerol. Fifth, CDP-diacylglycerol--glycerol-3-phosphate 3-phosphatidyltransferase synthesizes phosphatidylglycerophosphate (PGP). Sixth, phosphatidylglycerophosphatase and protein-tyrosine phosphatase dephosphorylates PGP to form phosphatidylglycerol (PG). Last, cardiolipin synthase catalyzes the synthesis of cardiolipin by transferring a phosphatidyl group from a second CDP-diacylglycerol to PG. It requires a divalent metal cation cofactor.

References:
PMID 3027100, PMID 3755721, PMID 3015943, PMID 1721057, PMID 16682971, PMID 16141072